Cardiolipin Biosynthesis CL(18:0/16:0/20:3(11Z,14Z,17Z)/20:2(11Z,14Z)) (SMP0212123)

Organism: Homo sapiens
Category: Metabolite Pathway / Metabolic

Summary:
Cardiolipin (CL) is an important component of the inner mitochondrial membrane where it constitutes about 20% of the total lipid composition. It is essential for the optimal function of numerous enzymes that are involved in mitochondrial energy metabolism (Wikipedia). Cardiolipin biosynthesis occurs mainly in the mitochondria, but there also exists an alternative synthesis route for CDP-diacylglycerol that takes place in the endoplasmic reticulum. This second route may supplement this pathway. All membrane-localized enzymes are coloured dark green in the image. First, dihydroxyacetone phosphate (or glycerone phosphate) from glycolysis is used by the cytosolic enzyme glycerol-3-phosphate dehydrogenase [NAD(+)] to synthesize sn-glycerol 3-phosphate. Second, the mitochondrial outer membrane enzyme glycerol-3-phosphate acyltransferase esterifies an acyl-group to the sn-1 position of sn-glycerol 3-phosphate to form 1-acyl-sn-glycerol 3-phosphate (lysophosphatidic acid or LPA). Third, the enzyme 1-acyl-sn-glycerol-3-phosphate acyltransferase converts LPA into phosphatidic acid (PA or 1,2-diacyl-sn-glycerol 3-phosphate) by esterifying an acyl-group to the sn-2 position of the glycerol backbone. PA is then transferred to the inner mitochondrial membrane to continue cardiolipin synthesis. Fourth, magnesium-dependent phosphatidate cytidylyltransferase catalyzes the conversion of PA into CDP-diacylglycerol. Fifth, CDP-diacylglycerol--glycerol-3-phosphate 3-phosphatidyltransferase synthesizes phosphatidylglycerophosphate (PGP). Sixth, phosphatidylglycerophosphatase and protein-tyrosine phosphatase dephosphorylates PGP to form phosphatidylglycerol (PG). Last, cardiolipin synthase catalyzes the synthesis of cardiolipin by transferring a phosphatidyl group from a second CDP-diacylglycerol to PG. It requires a divalent metal cation cofactor.

Reactions among these elements:
1. Cytidine triphosphate + PA(18:0/16:0) => Pyrophosphate + CDP-DG(18:0/16:0); catalysed by Phosphatidate cytidylyltransferase 2 (CDS2)
2. Dihydroxyacetone phosphate + NADH => Glycerol 3-phosphate + NAD; catalysed by Glycerol-3-phosphate dehydrogenase [NAD(+)], cytoplasmic (GPD1)
3. CDP-DG(18:0/16:0) + Glycerol 3-phosphate => PGP(18:0/16:0) + Cytidine monophosphate; catalysed by CDP-diacylglycerol--glycerol-3-phosphate 3-phosphatidyltransferase, mitochondrial (PGS1)

Proteins:
Glycerol-3-phosphate dehydrogenase [NAD(+)], cytoplasmic (GPD1, P21695); 1-Acyl-sn-glycerol-3-phosphate acyltransferase epsilon (AGPAT5, Q9NUQ2); Phosphatidate cytidylyltransferase 2 (CDS2, O95674); CDP-diacylglycerol--glycerol-3-phosphate 3-phosphatidyltransferase, mitochondrial (PGS1, Q32NB8); Phosphatidylglycerophosphatase and protein-tyrosine phosphatase 1 (PTPMT1, Q8WUK0); Cardiolipin synthase (CRLS1, Q9UJA2); Glycerol-3-phosphate acyltransferase

Genes in the diagram:
GPAM

Metabolites:
CDP-DG(18:0/16:0); Coenzyme A; Cytidine monophosphate; Cytidine triphosphate; Dihydroxyacetone phosphate; Glycerol 3-phosphate; Heptadecanoyl-CoA; Hydrogen Ion; LysoPA(18:0/0:0); NAD; NADH; PA(18:0/16:0); PG(16:0/16:0); PGP(18:0/16:0); Phosphate; Pyrophosphate; Water

References:
PMID 16678169, PMID 21173190, PMID 22409430, PMID 18238778, PMID 24549054, PMID 7772607, PMID 14702039, PMID 17974005